One subsystem of output_orthofinder_from_IAI1 (PaulineGHG/aucomana), a genome-scale metabolic model of an organism or community that the file does not name: 3 reactions and 3 genes.

1. N-acetylneuraminate lyase
   N-acetylneuraminate <-> pyruvate + N-Acetyl-D-mannosamine  (cytosol)
   Genes: SF3261

2. putative N-acetylmannosamine kinase
   N-Acetyl-D-mannosamine + ATP -> H+ + N-acetyl-D-mannosamine 6-phosphate + ADP  (cytosol)
   Genes: SF3258

3. N-acetyl-D-mannosamine-6-phosphate epimerase
   N-acetyl-D-mannosamine 6-phosphate <-> N-acetyl-D-glucosamine 6-phosphate  (cytosol)
   Genes: SF3259

Genes: SF3261, SF3259, SF3258

Subsystem: N-acetylneuraminate and N-acetylmannosamine degradation I